One subsystem of SRR9275404.asm1 (Gibbons-Lab/2021_microbiome_course_data), a genome-scale metabolic model of an organism or community that the file does not name: 15 reactions and 17 genes.
The model file names no subsystems; reactions are grouped by the subsystem or pathway that their identifiers have in BiGG, VMH, KEGG or MetaCyc, so a group may be only a fragment of its pathway.

- D-Glucose 6-phosphate + NADP+ <-> 6-phospho-D-glucono-1,5-lactone + H+ + NADPH in the cytosol. Glucose 6-phosphate dehydrogenase (EC 1.1.1.363, 1.1.1.49), encoded by k141_66_66.
- 6-phospho-D-glucono-1,5-lactone + H2O -> 6-Phospho-D-gluconate + H+ in the cytosol. 6-phosphogluconolactonase (EC 3.1.1.31), encoded by k141_10_2 or k141_66_66 or k141_66_67 or k141_72_17.
- 6-Phospho-D-gluconate -> 2-Dehydro-3-deoxy-D-gluconate 6-phosphate + H2O in the cytosol. 6-phosphogluconate dehydratase (EC 4.2.1.12), encoded by k141_138_93.
- 2-Dehydro-3-deoxy-D-gluconate 6-phosphate -> Glyceraldehyde 3-phosphate + Pyruvate in the cytosol. 2-dehydro-3-deoxy-phosphogluconate aldolase (EC 4.1.2.14, 4.1.2.55), no gene assigned.
- Glyceraldehyde 3-phosphate + Sedoheptulose 7-phosphate <-> D-Erythrose 4-phosphate + D-Fructose 6-phosphate in the cytosol. Transaldolase (EC 2.2.1.2), encoded by k141_15_105.
- Sedoheptulose 1,7-bisphosphate <-> Dihydroxyacetone phosphate + D-Erythrose 4-phosphate in the cytosol. Sedoheptulose 1,7-bisphosphate D-glyceraldehyde-3-phosphate-lyase (EC 4.1.2.13), encoded by k141_57_55.
- D-Erythrose 4-phosphate + D-Xylulose 5-phosphate <-> D-Fructose 6-phosphate + Glyceraldehyde 3-phosphate in the cytosol. Transketolase (EC 2.2.1.1), encoded by k141_31_73 or k141_31_74 or k141_78_36 or (k141_31_73 and k141_31_74).
- Alpha-D-Ribose 5-phosphate + D-Xylulose 5-phosphate <-> Glyceraldehyde 3-phosphate + Sedoheptulose 7-phosphate in the cytosol. Transketolase (EC 2.2.1.1), encoded by k141_31_73 or k141_31_74 or k141_78_36 or (k141_31_73 and k141_31_74).
- ATP + Sedoheptulose 7-phosphate -> ADP + H+ + Sedoheptulose 1,7-bisphosphate in the cytosol. Phosphofructokinase (s7p) (EC 2.7.1.11), encoded by k141_19_137 or k141_72_252.
- H2O + Sedoheptulose 1,7-bisphosphate -> Phosphate + Sedoheptulose 7-phosphate in the cytosol. Sedoheptulose-bisphosphatase (EC 3.1.3.11, 3.1.3.37), encoded by k141_116_53.
- 6-Phospho-D-gluconate + NADP+ -> CO2 + NADPH + D-Ribulose 5-phosphate in the cytosol. Phosphogluconate dehydrogenase (EC 1.1.1.351, 1.1.1.44), encoded by k141_66_65.
- D-Ribulose 5-phosphate <-> D-Xylulose 5-phosphate in the cytosol. Ribulose 5-phosphate 3-epimerase (EC 5.1.3.1), encoded by k141_11_17.
- Alpha-D-Ribose 5-phosphate <-> D-Ribulose 5-phosphate in the cytosol. Ribose-5-phosphate isomerase (EC 5.3.1.6), encoded by k141_78_37.
- D-Glucose 6-phosphate <-> Beta D glucose 6 phosphate in the cytosol. Glucose 6 phosphate isomerase (EC 5.1.3.15, 5.3.1.9), encoded by k141_10_13.
- Beta D glucose 6 phosphate + NADP+ -> 6-phospho-D-glucono-1,5-lactone + H+ + NADPH in the cytosol. Beta-D-Glucose-6-phosphate NADP+ 1-oxoreductase (EC 1.1.1.363, 1.1.1.49), encoded by k141_66_66.

Subsystem: Pentose phosphate pathway